Pathway: RNA degradation - Wolbachia endosymbiont of Drosophila melanogaster
KEGG pathway wol03018
Organism: Wolbachia endosymbiont of Drosophila melanogaster (Prokaryotes > Bacteria > Alphaproteobacteria > Wolbachia)
The steps and any description are KEGG's general ones. This genome's genes are matched to them by orthology.
Class: Genetic Information Processing > Folding, sorting and degradation

Genes:
  WD_1119: (di)nucleoside polyphosphate hydrolase [K08311; EC 3.6.1.-]
  WD_0929: ribonuclease, Rne/Rng family protein [K08300; EC 3.1.26.12]
  eno (WD_0494): enolase [K01689; EC 4.2.1.11]
  pnp (WD_0906): polyribonucleotide nucleotidyltransferase [K00962; EC 2.7.7.8]
  rho (WD_0795): transcription termination factor Rho [K03628]
  WD_0039: metallo-beta-lactamase family protein [K12574; EC 3.1.-.-]
  dnaK (WD_0928): dnaK protein [K04043]
  groEL (WD_0307): chaperonin, 60 kDa [K04077; EC 5.6.1.7]
  WD_0444: poly A polymerase family protein [K00970; EC 2.7.7.19]
